Cardiolipin Biosynthesis CL(16:0/16:0/21:0/23:0) (SMP0663959)

Organism: Rattus norvegicus
Category: Metabolite Pathway / Metabolic
Propagated by homology from SMP0223444

Description:
Cardiolipin (CL) is an important component of the inner mitochondrial membrane where it constitutes about 20% of the total lipid composition. It is essential for the optimal function of numerous enzymes that are involved in mitochondrial energy metabolism (Wikipedia). Cardiolipin biosynthesis occurs mainly in the mitochondria, but there also exists an alternative synthesis route for CDP-diacylglycerol that takes place in the endoplasmic reticulum. This second route may supplement this pathway. All membrane-localized enzymes are coloured dark green in the image. First, dihydroxyacetone phosphate (or glycerone phosphate) from glycolysis is used by the cytosolic enzyme glycerol-3-phosphate dehydrogenase [NAD(+)] to synthesize sn-glycerol 3-phosphate. Second, the mitochondrial outer membrane enzyme glycerol-3-phosphate acyltransferase esterifies an acyl-group to the sn-1 position of sn-glycerol 3-phosphate to form 1-acyl-sn-glycerol 3-phosphate (lysophosphatidic acid or LPA). Third, the enzyme 1-acyl-sn-glycerol-3-phosphate acyltransferase converts LPA into phosphatidic acid (PA or 1,2-diacyl-sn-glycerol 3-phosphate) by esterifying an acyl-group to the sn-2 position of the glycerol backbone. PA is then transferred to the inner mitochondrial membrane to continue cardiolipin synthesis. Fourth, magnesium-dependent phosphatidate cytidylyltransferase catalyzes the conversion of PA into CDP-diacylglycerol. Fifth, CDP-diacylglycerol--glycerol-3-phosphate 3-phosphatidyltransferase synthesizes phosphatidylglycerophosphate (PGP). Sixth, phosphatidylglycerophosphatase and protein-tyrosine phosphatase dephosphorylates PGP to form phosphatidylglycerol (PG). Last, cardiolipin synthase catalyzes the synthesis of cardiolipin by transferring a phosphatidyl group from a second CDP-diacylglycerol to PG. It requires a divalent metal cation cofactor.

References:
PMID 15057822, PMID 22673903, PMID 15489334, PMID 15632090